beta-Alanine metabolism in Myxococcus fulvus (strain ATCC BAA-855 / HW-1)
Subsystem of Path2Models BMID000000142005, a genome-scale metabolic model of Myxococcus fulvus (strain ATCC BAA-855 / HW-1). It holds 9 reactions and 17 genes.
The model assigns no subsystems; reactions are grouped by the KEGG pathway of their KEGG reaction, so a group may be only a fragment of its pathway. Arrows are two-way because the pipeline did not curate directions.

reaction | equation | compartment | EC | gene rule | PMID
MNXR4895_i: S-adenosylmethioninamine:spermidine 3-aminopropyltransferase | H(+) + 5'-S-methyl-5'-thioadenosine + spermine(4+) <-> spermidine(3+) + S-adenosylmethioninaminium | intracellular | 2.5.1.16, 2.5.1.22 | LILAB_02690 or LILAB_34910 or MetaCyc_GJEO_6731_MONOMER | -
MNXR55842_i: Propanoyl-CoA:(acceptor) 2,3-oxidoreductase | H(+) + propionyl-CoA(4-) + FAD <-> H(+) + FADH2 + acryloyl-CoA(4-) | intracellular | 1.3.8.7, 1.3.99.3 | LILAB_16665 | -
MNXR4458_i: 3-Hydroxypropionyl-CoA hydro-lyase | H2O + acryloyl-CoA(4-) <-> 3-hydroxypropanoyl-CoA(4-) | intracellular | 4.2.1.116, 4.2.1.17 | LILAB_11490 or LILAB_17050 or LILAB_17935 or LILAB_21190 or LILAB_34685 | -
MNXR4088_i: (R)-Pantoate:beta-alanine ligase (AMP-forming) | H(+) + diphosphate(3-) + AMP + (R)-pantothenate <-> beta-alanine zwitterion + ATP + (R)-pantoate | intracellular | 6.3.2.1 | LILAB_18045 or MetaCyc_GJEO_3606_MONOMER | -
MNXR32735_i: beta-alanine:2-oxoglutarate aminotransferase | 3-oxopropanoate + L-glutamate <-> beta-alanine zwitterion + 2-oxoglutarate | intracellular | 2.6.1.19, 2.6.1.55 | LILAB_14525 or MetaCyc_GJEO_2892_MONOMER | -
MNXR855_i: L-aspartate 1-carboxy-lyase (beta-alanine-forming) | H(+) + L-aspartate(1-) <-> CO(2) + beta-alanine zwitterion | intracellular | 4.1.1.11, 4.1.1.15 | LILAB_12310 or MetaCyc_GJEO_2451_MONOMER | -
MNXR738_i: L-Alanine:3-oxopropanoate aminotransferase | 3-oxopropanoate + L-alanine zwitterion <-> beta-alanine zwitterion + pyruvate | intracellular | 2.6.1.18 | LILAB_14525 | -
MNXR3607_i: 3-Oxopropanoate:NAD+ oxidoreductase (decarboxylating, CoA-acetylating) | CoA + 3-oxopropanoate + NAD(+) <-> NADH(2-) + CO(2) + acetyl-CoA(4-) | intracellular | 1.2.1.-, 1.2.1.18, 1.2.1.27 | LILAB_08125 or MetaCyc_GJEO_1613_MONOMER | -
MNXR5704_i: 3-Oxopropanoate:NADP+ oxidoreductase (decarboxylating, CoA-acetylating) | CO(2) + acetyl-CoA(4-) + NADPH <-> CoA + 3-oxopropanoate + NADP(+) | intracellular | 1.2.1.-, 1.2.1.18 | LILAB_08125 | -